Folate biosynthesis in an organism or community that the file does not name
Subsystem of GCM_P1_P3 (itsamit/GCM), a genome-scale metabolic model of an organism or community that the file does not name. It holds 26 reactions and 18 genes.
The model file names no subsystems; reactions are grouped by the subsystem or pathway that their identifiers have in BiGG, VMH, KEGG or MetaCyc, so a group may be only a fragment of its pathway.

1. chorismate:L-glutamine aminotransferase (rxn01257_c0ml), EC 2.6.1.85
   L-Glutamine + Chorismate <-> ADC + L-Glutamate  (c0ml)
   Genes: fig|6666666.1000594.peg.242 or fig|6666666.1000594.peg.795 or fig|6666666.1000594.peg.795 or fig|6666666.1000594.peg.242

2. 7,8-dihydropteroate:L-glutamate ligase (ADP-forming) (rxn01603_c0ml), EC 6.3.2.12, 6.3.2.17
   ATP + L-Glutamate + Dihydropteroate -> ADP + Phosphate + H+ + Dihydrofolate  (c0ml)
   Genes: fig|6666666.1000594.peg.2293 and fig|6666666.1000594.peg.2293

3. Tetrahydrofolate:L-glutamate gamma-ligase (ADP-forming) (rxn00689_c0ml), EC 6.3.2.17
   ATP + L-Glutamate + Tetrahydrofolate -> THF-L-glutamate + ADP + Phosphate + H+  (c0ml)
   Genes: fig|6666666.1000594.peg.2293 and fig|6666666.1000594.peg.2293

4. 4-amino-4-deoxychorismate pyruvate-lyase (rxn03841_c0ml), EC 4.1.3.38
   ADC -> H+ + ABEE + Pyruvate  (c0ml)
   Genes: unknown gene

5. 2 amino 4 hydroxy 6 hydroxymethyl 7 8 dihydropteridine diphosphate 4 aminobenzoate 2 amino 4 hydroxydihydropteridine 6 methenyltransferase (rxn02201_c0ml), EC 2.5.1.15
   ABEE + 2-Amino-4-hydroxy-6-hydroxymethyl-7-8-dihydropteridinediphosphate -> PPi + Dihydropteroate + H+  (c0ml)
   Genes: fig|6666666.1000594.peg.744 or fig|6666666.1000594.peg.103

6. 2 amino 4 hydroxy 6 hydroxymethyl 7 8 dihydropteridine 4 aminobenzoate 2 amino 4 hydroxydihydropteridine 6 methenyltransferase (rxn02200_c0ml), EC 2.5.1.15
   ABEE + 6-hydroxymethyl <-> H2O + Dihydropteroate  (c0ml)
   Genes: fig|6666666.1000594.peg.744 or fig|6666666.1000594.peg.103

7. GTP 8 9 hydrolase (rxn00302_c0ml), EC 3.5.4.16
   H2O + GTP -> Formamidopyrimidine nucleoside  (c0ml)
   Genes: fig|6666666.1000594.peg.745

8. formamidopyrimidine nucleoside triphosphate amidohydrolase (rxn03419_c0ml), EC 3.5.4.16
   Formamidopyrimidine nucleoside + H2O <-> 2,5-Diaminopyrimidine nucleoside + Formate + H+  (c0ml)
   Genes: fig|6666666.1000594.peg.745

9. 2 5 Diaminopyrimidine nucleoside triphosphate mutase (rxn03421_c0ml), EC 3.5.4.16
   2,5-Diaminopyrimidine nucleoside <-> 2,5-Diamino-6-(5'-triphosphoryl-3',4'-trihydroxy-2'-oxopentyl)- amino-4-oxopyrimidine  (c0ml)
   Genes: fig|6666666.1000594.peg.745

10. 2 Amino 4 hydroxy 6 erythro 1 2 3 trihydroxypropyl dihydropteridine triphosphate hydrolase (rxn03174_c0ml), EC 3.5.4.16
   2,5-Diamino-6-(5'-triphosphoryl-3',4'-trihydroxy-2'-oxopentyl)- amino-4-oxopyrimidine -> 7,8-Dihydroneopterin + H2O  (c0ml)
   Genes: fig|6666666.1000594.peg.745

11. 2 Amino 4 hydroxy 6 erythro 1 2 3 trihydroxypropyl dihydropteridine triphosphate phosphohydrolase alkaline optimum (rxn03167_c0ml), EC 3.1.3.1
   7,8-Dihydroneopterin + 3 H2O -> Dihydroneopterin + 3 H+ + 3 Phosphate  (c0ml)
   Genes: unknown gene

12. 2 amino 4 hydroxy 6 D erythro 1 2 3 trihydroxypropyl 7 8 dihydropteridine glycolaldehyde lyase (rxn02504_c0ml), EC 4.1.2.25
   Dihydroneopterin <-> Glycolaldehyde + 6-hydroxymethyl  (c0ml)
   Genes: fig|6666666.1000594.peg.743

13. ATP 2 amino 4 hydroxy 6 hydroxymethyl 7 8 dihydropteridine 6 pyrophosphotransferase (rxn02503_c0ml), EC 2.7.6.3
   ATP + 6-hydroxymethyl <-> AMP + H+ + 2-Amino-4-hydroxy-6-hydroxymethyl-7-8-dihydropteridinediphosphate  (c0ml)
   Genes: fig|6666666.1000594.peg.742

14. chorismate:L-glutamine aminotransferase (rxn01257_c0csp), EC 2.6.1.85
   L-Glutamine + Chorismate <-> L-Glutamate + ADC  (c0csp)
   Genes: fig|6666666.1000126.peg.2806 or fig|6666666.1000126.peg.2806 or fig|6666666.1000126.peg.1093

15. 7,8-dihydropteroate:L-glutamate ligase (ADP-forming) (rxn01603_c0csp), EC 6.3.2.12, 6.3.2.17
   ATP + L-Glutamate + Dihydropteroate -> ADP + Phosphate + H+ + Dihydrofolate  (c0csp)
   Genes: fig|6666666.1000126.peg.544 and fig|6666666.1000126.peg.544

16. Tetrahydrofolate:L-glutamate gamma-ligase (ADP-forming) (rxn00689_c0csp), EC 6.3.2.17
   ATP + L-Glutamate + Tetrahydrofolate -> THF-L-glutamate + ADP + Phosphate + H+  (c0csp)
   Genes: fig|6666666.1000126.peg.544 and fig|6666666.1000126.peg.544

17. 4-amino-4-deoxychorismate pyruvate-lyase (rxn03841_c0csp), EC 4.1.3.38
   ADC -> Pyruvate + H+ + ABEE  (c0csp)
   Genes: fig|6666666.1000126.peg.1092

18. 2 amino 4 hydroxy 6 hydroxymethyl 7 8 dihydropteridine diphosphate 4 aminobenzoate 2 amino 4 hydroxydihydropteridine 6 methenyltransferase (rxn02201_c0csp), EC 2.5.1.15
   ABEE + 2-Amino-4-hydroxy-6-hydroxymethyl-7-8-dihydropteridinediphosphate -> PPi + H+ + Dihydropteroate  (c0csp)
   Genes: fig|6666666.1000126.peg.3283 or fig|6666666.1000126.peg.309

19. 2 amino 4 hydroxy 6 hydroxymethyl 7 8 dihydropteridine 4 aminobenzoate 2 amino 4 hydroxydihydropteridine 6 methenyltransferase (rxn02200_c0csp), EC 2.5.1.15
   ABEE + 6-hydroxymethyl <-> H2O + Dihydropteroate  (c0csp)
   Genes: fig|6666666.1000126.peg.3283 or fig|6666666.1000126.peg.309

20. GTP 8 9 hydrolase (rxn00302_c0csp), EC 3.5.4.16
   H2O + GTP -> Formamidopyrimidine nucleoside  (c0csp)
   Genes: fig|6666666.1000126.peg.3278

21. formamidopyrimidine nucleoside triphosphate amidohydrolase (rxn03419_c0csp), EC 3.5.4.16
   Formamidopyrimidine nucleoside + H2O <-> 2,5-Diaminopyrimidine nucleoside + Formate + H+  (c0csp)
   Genes: fig|6666666.1000126.peg.3278

22. 2 5 Diaminopyrimidine nucleoside triphosphate mutase (rxn03421_c0csp), EC 3.5.4.16
   2,5-Diaminopyrimidine nucleoside <-> 2,5-Diamino-6-(5'-triphosphoryl-3',4'-trihydroxy-2'-oxopentyl)- amino-4-oxopyrimidine  (c0csp)
   Genes: fig|6666666.1000126.peg.3278

23. 2 Amino 4 hydroxy 6 erythro 1 2 3 trihydroxypropyl dihydropteridine triphosphate hydrolase (rxn03174_c0csp), EC 3.5.4.16
   2,5-Diamino-6-(5'-triphosphoryl-3',4'-trihydroxy-2'-oxopentyl)- amino-4-oxopyrimidine -> 7,8-Dihydroneopterin + H2O  (c0csp)
   Genes: fig|6666666.1000126.peg.3278

24. 2 Amino 4 hydroxy 6 erythro 1 2 3 trihydroxypropyl dihydropteridine triphosphate phosphohydrolase alkaline optimum (rxn03167_c0csp), EC 3.1.3.1
   3 H2O + 7,8-Dihydroneopterin -> 3 Phosphate + 3 H+ + Dihydroneopterin  (c0csp)
   Genes: fig|6666666.1000126.peg.3003 or fig|6666666.1000126.peg.2424

25. 2 amino 4 hydroxy 6 D erythro 1 2 3 trihydroxypropyl 7 8 dihydropteridine glycolaldehyde lyase (rxn02504_c0csp), EC 4.1.2.25
   Dihydroneopterin <-> Glycolaldehyde + 6-hydroxymethyl  (c0csp)
   Genes: fig|6666666.1000126.peg.3284

26. ATP 2 amino 4 hydroxy 6 hydroxymethyl 7 8 dihydropteridine 6 pyrophosphotransferase (rxn02503_c0csp), EC 2.7.6.3
   ATP + 6-hydroxymethyl <-> AMP + H+ + 2-Amino-4-hydroxy-6-hydroxymethyl-7-8-dihydropteridinediphosphate  (c0csp)
   Genes: fig|6666666.1000126.peg.3284